NAD salvage pathway II (PNC IV cycle) in Citrobacter youngae
Subsystem of Citrobacter_youngae_Metacyc (JunGeng/Microbiota-D3), a genome-scale metabolic model of Citrobacter youngae. It holds 3 reactions and 3 genes.

1. NMN amidohydrolase, EC 3.5.1.42
   beta-nicotinamide D-ribonucleotide + H2O -> ammonium + beta-nicotinate D-ribonucleotide  (system)
   Genes: pncC

2. nicotinate mononucleotide adenylyltransferase;nicotinate-mononucleotide adenylyltransferase;nicotinamide mononucleotide adenylyltransferase;nicotinate nucleotide adenylyltransferase, EC 2.7.7.18
   ATP + beta-nicotinate D-ribonucleotide + H+ -> nicotinate adenine dinucleotide + diphosphate  (system)
   Genes: nadD

3. glutamine-dependent NAD(+) synthetase;glutamine-dependent NAD synthase;NAD synthetase (glutamine dependent);NAD+ synthetase, glutamine dependent, EC 6.3.5.1
   ATP + nicotinate adenine dinucleotide + L-glutamine + H2O -> AMP + L-glutamate + NAD+ + diphosphate + H+  (system)
   Genes: WP_101741717.1

Genes: pncC, nadD, WP_101741717.1